One subsystem of iML1515_predicted_GECKO (SchubertP/DeleteriousGenes), a genome-scale metabolic model of Escherichia coli str. K-12 substr. MG1655: 100 reactions and 40 genes (part 2 of 2).

54. Tetrapeptide (LalaDgluMdapDala) transport via ABC system (periplasm) (iso2)
   L-alanine-D-glutamate-meso-2,6-diaminoheptanedioate-D-alanine [periplasm] + ATP [cytosol] + H2O [cytosol] + 33.9518 Uncharacterized protein YejA [cytosol] + 0.393372 Inner membrane ABC transporter permease protein YejB [cytosol] + 0.371267 Inner membrane ABC transporter permease protein YejE [cytosol] + 0.572378 Uncharacterized ABC transporter ATP-binding protein YejF [cytosol] -> L-alanine-D-glutamate-meso-2,6-diaminoheptanedioate-D-alanine [cytosol] + ADP [cytosol] + H+ [cytosol] + Phosphate [cytosol]
   Genes: yejA [b2177] and yejB [b2178] and yejE [b2179] and yejF [b2180]
   MetaNetX MNXR95050

55. N-Acetyl-D-glucosamine(anhydrous)N-Acetylmuramyl-tetrapeptide amidase (periplasm) (iso2)
   N-Acetyl-D-glucosamine(anhydrous)N-Acetylmuramyl-tetrapeptide + H2O + 0.898356 N-acetylmuramoyl-L-alanine amidase AmiA -> L-alanine-D-glutamate-meso-2,6-diaminoheptanedioate-D-alanine + N-Acetyl-D-glucosamine(anhydrous)N-Acetylmuramic acid  (periplasm)
   Genes: amiA [b2435]
   MetaNetX MNXR95546

56. N-Acetyl-D-glucosamine(anhydrous)N-Acetylmuramyl-tetrapeptide amidase (periplasm) (iso3)
   N-Acetyl-D-glucosamine(anhydrous)N-Acetylmuramyl-tetrapeptide + H2O + 5.53204 N-acetylmuramoyl-L-alanine amidase AmiC -> L-alanine-D-glutamate-meso-2,6-diaminoheptanedioate-D-alanine + N-Acetyl-D-glucosamine(anhydrous)N-Acetylmuramic acid  (periplasm)
   Genes: amiC [b2817]
   MetaNetX MNXR95546

57. N-Acetyl-D-glucosamine(anhydrous)N-Acetylmuramyl-tetrapeptide amidase (periplasm) (iso4)
   N-Acetyl-D-glucosamine(anhydrous)N-Acetylmuramyl-tetrapeptide + H2O + 1.34085 N-acetylmuramoyl-L-alanine amidase AmiB -> L-alanine-D-glutamate-meso-2,6-diaminoheptanedioate-D-alanine + N-Acetyl-D-glucosamine(anhydrous)N-Acetylmuramic acid  (periplasm)
   Genes: amiB [b4169]
   MetaNetX MNXR95546

58. Murein D,D-endopeptidase (murein4px4p) (periplasm) (iso1)
   H2O + Two disacharide linked murein units, tetrapeptide corsslinked tetrapeptide (A2pm->D-ala) (middle of chain) + 0.0423697 D-alanyl-D-alanine-carboxypeptidase/endopeptidase AmpH -> Two linked disacharide tetrapeptide murein units (uncrosslinked, middle of chain)  (periplasm)
   Genes: ampH [b0376]
   MetaNetX MNXR143210

59. Murein lytic transglycosylase (murein4p4p) (periplasm) (iso1)
   Two linked disacharide tetrapeptide murein units (uncrosslinked, middle of chain) + 0.399508 Membrane-bound lytic murein transglycosylase D -> 2 N-Acetyl-D-glucosamine(anhydrous)N-Acetylmuramyl-tetrapeptide  (periplasm)
   Genes: mltD [b0211]
   MetaNetX MNXR143245

60. Murein lytic transglycosylase (murein4p4p) (periplasm) (iso2)
   Two linked disacharide tetrapeptide murein units (uncrosslinked, middle of chain) + 1.10682 Endolytic murein transglycosylase -> 2 N-Acetyl-D-glucosamine(anhydrous)N-Acetylmuramyl-tetrapeptide  (periplasm)
   Genes: mltG [b1097]
   MetaNetX MNXR143245

61. Murein lytic transglycosylase (murein4p4p) (periplasm) (iso3)
   Two linked disacharide tetrapeptide murein units (uncrosslinked, middle of chain) + 1.9412 Endo-type membrane-bound lytic murein transglycosylase A -> 2 N-Acetyl-D-glucosamine(anhydrous)N-Acetylmuramyl-tetrapeptide  (periplasm)
   Genes: emtA [b1193]
   MetaNetX MNXR143245

62. Murein lytic transglycosylase (murein4p4p) (periplasm) (iso4)
   Two linked disacharide tetrapeptide murein units (uncrosslinked, middle of chain) + 2.65535 Membrane-bound lytic murein transglycosylase F -> 2 N-Acetyl-D-glucosamine(anhydrous)N-Acetylmuramyl-tetrapeptide  (periplasm)
   Genes: mltF [b2558]
   MetaNetX MNXR143245

63. Murein lytic transglycosylase (murein4p4p) (periplasm) (iso5)
   Two linked disacharide tetrapeptide murein units (uncrosslinked, middle of chain) + 1.88272 Membrane-bound lytic murein transglycosylase B -> 2 N-Acetyl-D-glucosamine(anhydrous)N-Acetylmuramyl-tetrapeptide  (periplasm)
   Genes: mltB [b2701]
   MetaNetX MNXR143245

64. Murein lytic transglycosylase (murein4p4p) (periplasm) (iso6)
   Two linked disacharide tetrapeptide murein units (uncrosslinked, middle of chain) + 1.98523 Membrane-bound lytic murein transglycosylase A -> 2 N-Acetyl-D-glucosamine(anhydrous)N-Acetylmuramyl-tetrapeptide  (periplasm)
   Genes: mltA [b2813]
   MetaNetX MNXR143245

65. Murein lytic transglycosylase (murein4p4p) (periplasm) (iso7)
   Two linked disacharide tetrapeptide murein units (uncrosslinked, middle of chain) + 0.709813 Membrane-bound lytic murein transglycosylase C -> 2 N-Acetyl-D-glucosamine(anhydrous)N-Acetylmuramyl-tetrapeptide  (periplasm)
   Genes: mltC [b2963]
   MetaNetX MNXR143245

66. Murein lytic transglycosylase (murein4p4p) (periplasm) (iso8)
   Two linked disacharide tetrapeptide murein units (uncrosslinked, middle of chain) + 0.814284 Soluble lytic murein transglycosylase -> 2 N-Acetyl-D-glucosamine(anhydrous)N-Acetylmuramyl-tetrapeptide  (periplasm)
   Genes: slt [b4392]
   MetaNetX MNXR143245

67. Murein D,D-endopeptidase (murein4px4p) (periplasm) (iso2)
   H2O + Two disacharide linked murein units, tetrapeptide corsslinked tetrapeptide (A2pm->D-ala) (middle of chain) + 2.07094 Murein DD-endopeptidase MepH -> Two linked disacharide tetrapeptide murein units (uncrosslinked, middle of chain)  (periplasm)
   Genes: mepH [b1655]
   MetaNetX MNXR143210

68. Murein D,D-endopeptidase (murein4px4p) (periplasm) (iso3)
   H2O + Two disacharide linked murein units, tetrapeptide corsslinked tetrapeptide (A2pm->D-ala) (middle of chain) + 3.17918 Murein DD-endopeptidase MepM -> Two linked disacharide tetrapeptide murein units (uncrosslinked, middle of chain)  (periplasm)
   Genes: mepM [b1856]
   MetaNetX MNXR143210

69. Murein D,D-endopeptidase (murein4px4p) (periplasm) (iso4)
   H2O + Two disacharide linked murein units, tetrapeptide corsslinked tetrapeptide (A2pm->D-ala) (middle of chain) + 0.917452 D-alanyl-D-alanine endopeptidase -> Two linked disacharide tetrapeptide murein units (uncrosslinked, middle of chain)  (periplasm)
   Genes: pbpG [b2134]
   MetaNetX MNXR143210

70. Murein D,D-endopeptidase (murein4px4p) (periplasm) (iso5)
   H2O + Two disacharide linked murein units, tetrapeptide corsslinked tetrapeptide (A2pm->D-ala) (middle of chain) + 0.339292 Murein DD-endopeptidase MepS/Murein LD-carboxypeptidase -> Two linked disacharide tetrapeptide murein units (uncrosslinked, middle of chain)  (periplasm)
   Genes: mepS [b2175]
   MetaNetX MNXR143210

71. Murein D,D-endopeptidase (murein4px4p) (periplasm) (iso6)
   H2O + Two disacharide linked murein units, tetrapeptide corsslinked tetrapeptide (A2pm->D-ala) (middle of chain) + 0.229264 Penicillin-insensitive murein endopeptidase -> Two linked disacharide tetrapeptide murein units (uncrosslinked, middle of chain)  (periplasm)
   Genes: mepA [b2328]
   MetaNetX MNXR143210

72. Murein D,D-endopeptidase (murein4px4p) (periplasm) (iso7)
   H2O + Two disacharide linked murein units, tetrapeptide corsslinked tetrapeptide (A2pm->D-ala) (middle of chain) + 0.174762 D-alanyl-D-alanine carboxypeptidase DacB -> Two linked disacharide tetrapeptide murein units (uncrosslinked, middle of chain)  (periplasm)
   Genes: dacB [b3182]
   MetaNetX MNXR143210

73. Murein lytic transglycosylase (murein4px4p4p) (periplasm) (iso2)
   Three disacharide linked murein units (tetrapeptide crosslinked tetrapeptide (A2pm->D-ala), one uncrosslinked tetrapaptide) (middle of chain) + 1.10682 Endolytic murein transglycosylase -> N-Acetyl-D-glucosamine(anhydrous)N-Acetylmuramyl-tetrapeptide + Two disacharide linked murein units, tetrapeptide corsslinked tetrapeptide (A2pm->D-ala) (middle of chain)  (periplasm)
   Genes: mltG [b1097]
   MetaNetX MNXR143248

74. Murein lytic transglycosylase (murein4px4p4p) (periplasm) (iso3)
   Three disacharide linked murein units (tetrapeptide crosslinked tetrapeptide (A2pm->D-ala), one uncrosslinked tetrapaptide) (middle of chain) + 1.9412 Endo-type membrane-bound lytic murein transglycosylase A -> N-Acetyl-D-glucosamine(anhydrous)N-Acetylmuramyl-tetrapeptide + Two disacharide linked murein units, tetrapeptide corsslinked tetrapeptide (A2pm->D-ala) (middle of chain)  (periplasm)
   Genes: emtA [b1193]
   MetaNetX MNXR143248

75. Murein lytic transglycosylase (murein4px4p4p) (periplasm) (iso4)
   Three disacharide linked murein units (tetrapeptide crosslinked tetrapeptide (A2pm->D-ala), one uncrosslinked tetrapaptide) (middle of chain) + 2.65535 Membrane-bound lytic murein transglycosylase F -> N-Acetyl-D-glucosamine(anhydrous)N-Acetylmuramyl-tetrapeptide + Two disacharide linked murein units, tetrapeptide corsslinked tetrapeptide (A2pm->D-ala) (middle of chain)  (periplasm)
   Genes: mltF [b2558]
   MetaNetX MNXR143248

76. Murein lytic transglycosylase (murein4px4p4p) (periplasm) (iso5)
   Three disacharide linked murein units (tetrapeptide crosslinked tetrapeptide (A2pm->D-ala), one uncrosslinked tetrapaptide) (middle of chain) + 1.88272 Membrane-bound lytic murein transglycosylase B -> N-Acetyl-D-glucosamine(anhydrous)N-Acetylmuramyl-tetrapeptide + Two disacharide linked murein units, tetrapeptide corsslinked tetrapeptide (A2pm->D-ala) (middle of chain)  (periplasm)
   Genes: mltB [b2701]
   MetaNetX MNXR143248

77. Murein lytic transglycosylase (murein4px4p4p) (periplasm) (iso6)
   Three disacharide linked murein units (tetrapeptide crosslinked tetrapeptide (A2pm->D-ala), one uncrosslinked tetrapaptide) (middle of chain) + 1.98523 Membrane-bound lytic murein transglycosylase A -> N-Acetyl-D-glucosamine(anhydrous)N-Acetylmuramyl-tetrapeptide + Two disacharide linked murein units, tetrapeptide corsslinked tetrapeptide (A2pm->D-ala) (middle of chain)  (periplasm)
   Genes: mltA [b2813]
   MetaNetX MNXR143248

78. Murein lytic transglycosylase (murein4px4p4p) (periplasm) (iso7)
   Three disacharide linked murein units (tetrapeptide crosslinked tetrapeptide (A2pm->D-ala), one uncrosslinked tetrapaptide) (middle of chain) + 0.709813 Membrane-bound lytic murein transglycosylase C -> N-Acetyl-D-glucosamine(anhydrous)N-Acetylmuramyl-tetrapeptide + Two disacharide linked murein units, tetrapeptide corsslinked tetrapeptide (A2pm->D-ala) (middle of chain)  (periplasm)
   Genes: mltC [b2963]
   MetaNetX MNXR143248

79. Murein lytic transglycosylase (murein4px4p4p) (periplasm) (iso8)
   Three disacharide linked murein units (tetrapeptide crosslinked tetrapeptide (A2pm->D-ala), one uncrosslinked tetrapaptide) (middle of chain) + 0.814284 Soluble lytic murein transglycosylase -> N-Acetyl-D-glucosamine(anhydrous)N-Acetylmuramyl-tetrapeptide + Two disacharide linked murein units, tetrapeptide corsslinked tetrapeptide (A2pm->D-ala) (middle of chain)  (periplasm)
   Genes: slt [b4392]
   MetaNetX MNXR143248

80. Murein D,D-endopeptidase (murein4px4px4p) (periplasm) (iso2)
   H2O + Three disacharide linked murein units (tetrapeptide crosslinked tetrapeptide (A2pm->D-ala) & tetrapeptide corsslinked tetrapeptide (A2pm->D-ala)) (middle of chain) + 2.07094 Murein DD-endopeptidase MepH -> Three disacharide linked murein units (tetrapeptide crosslinked tetrapeptide (A2pm->D-ala), one uncrosslinked tetrapaptide) (middle of chain)  (periplasm)
   Genes: mepH [b1655]
   MetaNetX MNXR143211

81. Murein D,D-endopeptidase (murein4px4px4p) (periplasm) (iso3)
   H2O + Three disacharide linked murein units (tetrapeptide crosslinked tetrapeptide (A2pm->D-ala) & tetrapeptide corsslinked tetrapeptide (A2pm->D-ala)) (middle of chain) + 3.17918 Murein DD-endopeptidase MepM -> Three disacharide linked murein units (tetrapeptide crosslinked tetrapeptide (A2pm->D-ala), one uncrosslinked tetrapaptide) (middle of chain)  (periplasm)
   Genes: mepM [b1856]
   MetaNetX MNXR143211

82. Murein D,D-endopeptidase (murein4px4px4p) (periplasm) (iso4)
   H2O + Three disacharide linked murein units (tetrapeptide crosslinked tetrapeptide (A2pm->D-ala) & tetrapeptide corsslinked tetrapeptide (A2pm->D-ala)) (middle of chain) + 0.917452 D-alanyl-D-alanine endopeptidase -> Three disacharide linked murein units (tetrapeptide crosslinked tetrapeptide (A2pm->D-ala), one uncrosslinked tetrapaptide) (middle of chain)  (periplasm)
   Genes: pbpG [b2134]
   MetaNetX MNXR143211

83. Murein D,D-endopeptidase (murein4px4px4p) (periplasm) (iso5)
   H2O + Three disacharide linked murein units (tetrapeptide crosslinked tetrapeptide (A2pm->D-ala) & tetrapeptide corsslinked tetrapeptide (A2pm->D-ala)) (middle of chain) + 0.339292 Murein DD-endopeptidase MepS/Murein LD-carboxypeptidase -> Three disacharide linked murein units (tetrapeptide crosslinked tetrapeptide (A2pm->D-ala), one uncrosslinked tetrapaptide) (middle of chain)  (periplasm)
   Genes: mepS [b2175]
   MetaNetX MNXR143211

84. Murein D,D-endopeptidase (murein4px4px4p) (periplasm) (iso6)
   H2O + Three disacharide linked murein units (tetrapeptide crosslinked tetrapeptide (A2pm->D-ala) & tetrapeptide corsslinked tetrapeptide (A2pm->D-ala)) (middle of chain) + 0.229264 Penicillin-insensitive murein endopeptidase -> Three disacharide linked murein units (tetrapeptide crosslinked tetrapeptide (A2pm->D-ala), one uncrosslinked tetrapaptide) (middle of chain)  (periplasm)
   Genes: mepA [b2328]
   MetaNetX MNXR143211

85. Murein D,D-endopeptidase (murein4px4px4p) (periplasm) (iso7)
   H2O + Three disacharide linked murein units (tetrapeptide crosslinked tetrapeptide (A2pm->D-ala) & tetrapeptide corsslinked tetrapeptide (A2pm->D-ala)) (middle of chain) + 0.174762 D-alanyl-D-alanine carboxypeptidase DacB -> Three disacharide linked murein units (tetrapeptide crosslinked tetrapeptide (A2pm->D-ala), one uncrosslinked tetrapaptide) (middle of chain)  (periplasm)
   Genes: dacB [b3182]
   MetaNetX MNXR143211

86. Murein D,D-endopeptidase (murein3px4p) (periplasm) (iso1)
   H2O + Two disacharide linked murein units, tripeptide crosslinked tetrapeptide (A2pm->D-ala) (middle of chain) + 0.0423697 D-alanyl-D-alanine-carboxypeptidase/endopeptidase AmpH -> Two linked disacharide tetrapeptide and tripeptide murein units (uncrosslinked, middle of chain)  (periplasm)
   Genes: ampH [b0376]
   MetaNetX MNXR101435

87. Murein lytic transglycosylase (murein4p3p) (periplasm) (iso1)
   Two linked disacharide tetrapeptide and tripeptide murein units (uncrosslinked, middle of chain) + 0.399508 Membrane-bound lytic murein transglycosylase D -> N-Acetyl-D-glucosamine(anhydrous)N-Acetylmuramyl-tripeptide + N-Acetyl-D-glucosamine(anhydrous)N-Acetylmuramyl-tetrapeptide  (periplasm)
   Genes: mltD [b0211]
   MetaNetX MNXR143246

88. Murein lytic transglycosylase (murein4p3p) (periplasm) (iso2)
   Two linked disacharide tetrapeptide and tripeptide murein units (uncrosslinked, middle of chain) + 1.10682 Endolytic murein transglycosylase -> N-Acetyl-D-glucosamine(anhydrous)N-Acetylmuramyl-tripeptide + N-Acetyl-D-glucosamine(anhydrous)N-Acetylmuramyl-tetrapeptide  (periplasm)
   Genes: mltG [b1097]
   MetaNetX MNXR143246

89. Murein lytic transglycosylase (murein4p3p) (periplasm) (iso3)
   Two linked disacharide tetrapeptide and tripeptide murein units (uncrosslinked, middle of chain) + 1.9412 Endo-type membrane-bound lytic murein transglycosylase A -> N-Acetyl-D-glucosamine(anhydrous)N-Acetylmuramyl-tripeptide + N-Acetyl-D-glucosamine(anhydrous)N-Acetylmuramyl-tetrapeptide  (periplasm)
   Genes: emtA [b1193]
   MetaNetX MNXR143246

90. Murein lytic transglycosylase (murein4p3p) (periplasm) (iso4)
   Two linked disacharide tetrapeptide and tripeptide murein units (uncrosslinked, middle of chain) + 2.65535 Membrane-bound lytic murein transglycosylase F -> N-Acetyl-D-glucosamine(anhydrous)N-Acetylmuramyl-tripeptide + N-Acetyl-D-glucosamine(anhydrous)N-Acetylmuramyl-tetrapeptide  (periplasm)
   Genes: mltF [b2558]
   MetaNetX MNXR143246

91. Murein lytic transglycosylase (murein4p3p) (periplasm) (iso5)
   Two linked disacharide tetrapeptide and tripeptide murein units (uncrosslinked, middle of chain) + 1.88272 Membrane-bound lytic murein transglycosylase B -> N-Acetyl-D-glucosamine(anhydrous)N-Acetylmuramyl-tripeptide + N-Acetyl-D-glucosamine(anhydrous)N-Acetylmuramyl-tetrapeptide  (periplasm)
   Genes: mltB [b2701]
   MetaNetX MNXR143246

92. Murein lytic transglycosylase (murein4p3p) (periplasm) (iso6)
   Two linked disacharide tetrapeptide and tripeptide murein units (uncrosslinked, middle of chain) + 1.98523 Membrane-bound lytic murein transglycosylase A -> N-Acetyl-D-glucosamine(anhydrous)N-Acetylmuramyl-tripeptide + N-Acetyl-D-glucosamine(anhydrous)N-Acetylmuramyl-tetrapeptide  (periplasm)
   Genes: mltA [b2813]
   MetaNetX MNXR143246

93. Murein lytic transglycosylase (murein4p3p) (periplasm) (iso7)
   Two linked disacharide tetrapeptide and tripeptide murein units (uncrosslinked, middle of chain) + 0.709813 Membrane-bound lytic murein transglycosylase C -> N-Acetyl-D-glucosamine(anhydrous)N-Acetylmuramyl-tripeptide + N-Acetyl-D-glucosamine(anhydrous)N-Acetylmuramyl-tetrapeptide  (periplasm)
   Genes: mltC [b2963]
   MetaNetX MNXR143246

94. Murein lytic transglycosylase (murein4p3p) (periplasm) (iso8)
   Two linked disacharide tetrapeptide and tripeptide murein units (uncrosslinked, middle of chain) + 0.814284 Soluble lytic murein transglycosylase -> N-Acetyl-D-glucosamine(anhydrous)N-Acetylmuramyl-tripeptide + N-Acetyl-D-glucosamine(anhydrous)N-Acetylmuramyl-tetrapeptide  (periplasm)
   Genes: slt [b4392]
   MetaNetX MNXR143246

95. Murein D,D-endopeptidase (murein3px4p) (periplasm) (iso2)
   H2O + Two disacharide linked murein units, tripeptide crosslinked tetrapeptide (A2pm->D-ala) (middle of chain) + 2.07094 Murein DD-endopeptidase MepH -> Two linked disacharide tetrapeptide and tripeptide murein units (uncrosslinked, middle of chain)  (periplasm)
   Genes: mepH [b1655]
   MetaNetX MNXR101435

96. Murein D,D-endopeptidase (murein3px4p) (periplasm) (iso3)
   H2O + Two disacharide linked murein units, tripeptide crosslinked tetrapeptide (A2pm->D-ala) (middle of chain) + 3.17918 Murein DD-endopeptidase MepM -> Two linked disacharide tetrapeptide and tripeptide murein units (uncrosslinked, middle of chain)  (periplasm)
   Genes: mepM [b1856]
   MetaNetX MNXR101435

97. Murein D,D-endopeptidase (murein3px4p) (periplasm) (iso4)
   H2O + Two disacharide linked murein units, tripeptide crosslinked tetrapeptide (A2pm->D-ala) (middle of chain) + 0.917452 D-alanyl-D-alanine endopeptidase -> Two linked disacharide tetrapeptide and tripeptide murein units (uncrosslinked, middle of chain)  (periplasm)
   Genes: pbpG [b2134]
   MetaNetX MNXR101435

98. Murein D,D-endopeptidase (murein3px4p) (periplasm) (iso5)
   H2O + Two disacharide linked murein units, tripeptide crosslinked tetrapeptide (A2pm->D-ala) (middle of chain) + 0.339292 Murein DD-endopeptidase MepS/Murein LD-carboxypeptidase -> Two linked disacharide tetrapeptide and tripeptide murein units (uncrosslinked, middle of chain)  (periplasm)
   Genes: mepS [b2175]
   MetaNetX MNXR101435

99. Murein D,D-endopeptidase (murein3px4p) (periplasm) (iso6)
   H2O + Two disacharide linked murein units, tripeptide crosslinked tetrapeptide (A2pm->D-ala) (middle of chain) + 0.229264 Penicillin-insensitive murein endopeptidase -> Two linked disacharide tetrapeptide and tripeptide murein units (uncrosslinked, middle of chain)  (periplasm)
   Genes: mepA [b2328]
   MetaNetX MNXR101435

100. Murein D,D-endopeptidase (murein3px4p) (periplasm) (iso7)
   H2O + Two disacharide linked murein units, tripeptide crosslinked tetrapeptide (A2pm->D-ala) (middle of chain) + 0.174762 D-alanyl-D-alanine carboxypeptidase DacB -> Two linked disacharide tetrapeptide and tripeptide murein units (uncrosslinked, middle of chain)  (periplasm)
   Genes: dacB [b3182]
   MetaNetX MNXR101435

Subsystem: Murein Recycling